One subsystem of 1114_or_mb1_mdr_rdr_dp_mb2_lib_bz_fix (JorgeAEP/JorgeEspejel_MasterThesis), a genome-scale metabolic model of an organism or community that the file does not name: 3 reactions and 5 genes.
The model file names no subsystems; reactions are grouped by the subsystem or pathway that their identifiers have in BiGG, VMH, KEGG or MetaCyc, so a group may be only a fragment of its pathway.

1. Betaine-aldehyde dehydrogenase, EC 1.2.1.8
   Betaine aldehyde + H2O + NAD+ -> Glycine betaine + 2 H+ + NADH  (cytosol)
   Genes: OCMEHE_03002 or OCMEHE_03128

2. Glycine-cleavage complex, EC 1.4.4.2
   Glycine + H+ + Lipoylprotein -> S Aminomethyldihydrolipoylprotein + CO2  (cytosol)
   Genes: OCMEHE_00214 or OCMEHE_00216

3. 2-Oxobutanoate dehydrogenase, cytosolic
   2-Oxobutanoate + CoA + NAD+ -> CO2 + NADH + Propanoyl-CoA  (cytosol)
   Genes: OCMEHE_02156

Subsystem: Glycine, serine and threonine metabolism